Anthocyanin biosynthesis in Companilactobacillus farciminis
Subsystem of Lactobacillus farciminis strain CNCM-I-3699-R (Tjmoutinho/Lactobacillus), a genome-scale metabolic model of Companilactobacillus farciminis. It holds 6 reactions and 1 gene.
The model file names no subsystems; reactions are grouped by the subsystem or pathway that their identifiers have in BiGG, VMH, KEGG or MetaCyc, so a group may be only a fragment of its pathway.

- 4-Coumaroyl-CoA + Pelargonin ⇌ CoA + Pelargonidin 3-O-beta-D-glucoside 5-O-(6-coumaroyl-beta-D-glucoside) in the cytosol. hydroxycinnamoyl-CoA:anthocyanidin 3,5-diglucoside 5-O-glucoside-6'''-O-hydroxycinnamoyltransferase (EC 2.3.1.153), encoded by 1612_._28_._peg_._401.
- Caffeoyl-CoA + Cyanin ⇌ CoA + Cyanidin 3-glucoside 5-caffeoylglucoside in the cytosol. hydroxycinnamoyl-CoA:anthocyanidin 3,5-diglucoside 5-O-glucoside-6'''-O-hydroxycinnamoyltransferase (EC 2.3.1.153), encoded by 1612_._28_._peg_._401.
- Caffeoyl-CoA + Delphin ⇌ CoA + Delphinidin 3-glucoside 5-caffoyl-glucoside in the cytosol. hydroxycinnamoyl-CoA:anthocyanidin 3,5-diglucoside 5-O-glucoside-6'''-O-hydroxycinnamoyltransferase (EC 2.3.1.153), encoded by 1612_._28_._peg_._401.
- 4-Coumaroyl-CoA + Delphin ⇌ CoA + Delphinidin 3-O-beta-D-glucoside 5-O-(6-coumaroyl-beta-D-glucoside) in the cytosol. hydroxycinnamoyl-CoA:anthocyanidin 3,5-diglucoside 5-O-glucoside-6'''-O-hydroxycinnamoyltransferase (EC 2.3.1.153), encoded by 1612_._28_._peg_._401.
- Caffeoyl-CoA + Pelargonin ⇌ CoA + Pelargonidin 3-glucoside 5-caffeoylglucoside in the cytosol. hydroxycinnamoyl-CoA:anthocyanidin 3,5-diglucoside 5-O-glucoside-6'''-O-hydroxycinnamoyltransferase (EC 2.3.1.153), encoded by 1612_._28_._peg_._401.
- 4-Coumaroyl-CoA + Cyanin ⇌ CoA + Cyanidin 3-O-beta-D-glucoside 5-O-(6-coumaroyl-beta-D-glucoside) in the cytosol. hydroxycinnamoyl-CoA:anthocyanidin 3,5-diglucoside 5-O-glucoside-6'''-O-hydroxycinnamoyltransferase (EC 2.3.1.153), encoded by 1612_._28_._peg_._401.